# Biosynthesis of amino acids - Aphelocoma coerulescens (scrub jay)
KEGG pathway acoe01230
Organism: Aphelocoma coerulescens (scrub jay) (Eukaryotes > Animals > Birds > Passeriformes)
Projected from a reference pathway through KEGG orthologs, so not all of it need apply to this organism.
Only part of this genome's gene assignments is listed here.
Class: Pathway map

This map presents a modular architecture of the biosynthesis pathways of twenty amino acids, which may be viewed as consisting of the core part and its extensions. The core part is the KEGG module for conversion of three-carbon compounds from glyceraldehyde-3P to pyruvate, together with the pathways around serine and glycine. This KEGG module is the most conserved one in the KEGG MODULE database and is found in almost all the completely sequenced genomes. The extensions are the pathways containing the reaction modules RM001, RM033, RM032, and RM002 for biosynthesis of branched-chain amino acids (left) and basic amino acids (bottom), and the pathways for biosynthesis of histidine and aromatic amino acids (top right). It is interesting to note that the so-called essential amino acids that cannot be synthesized in human and other organisms generally appear in these extensions. Furthermore, the bottom extension of basic amino acids appears to be most divergent containing multiple pathways for lysine biosynthesis and multiple gene sets for arginine biosynthesis.

## Glycolysis, core module involving three-carbon compounds (module M00002, complete in this genome)
1. Glycerone phosphate <=> D-Glyceraldehyde 3-phosphate. D-Glyceraldehyde 3-phosphate <=> Glycerone phosphate (R01015, EC 5.3.1.1). Catalysed by triosephosphate isomerase (TIM): TPI1 (138111901).
2. D-Glyceraldehyde 3-phosphate <=> 3-Phospho-D-glyceroyl phosphate. D-Glyceraldehyde 3-phosphate + Orthophosphate + NAD+ <=> 3-Phospho-D-glyceroyl phosphate + NADH + H+ (R01061, EC 1.2.1.12). Catalysed by glyceraldehyde 3-phosphate dehydrogenase (phosphorylating): GAPDH (138112151).
3. 3-Phospho-D-glyceroyl phosphate <=> 3-Phospho-D-glycerate. ATP + 3-Phospho-D-glycerate <=> ADP + 3-Phospho-D-glyceroyl phosphate (R01512, EC 2.7.2.3). Catalysed by phosphoglycerate kinase: PGK1 (138110579).
4. 3-Phospho-D-glycerate <=> 2-Phospho-D-glycerate. 2-Phospho-D-glycerate <=> 3-Phospho-D-glycerate (R01518, EC 5.4.2.11). Catalysed by 2,3-bisphosphoglycerate-dependent phosphoglycerate mutase: PGAM1 (138112551).
5. 2-Phospho-D-glycerate <=> Phosphoenolpyruvate. 2-Phospho-D-glycerate <=> Phosphoenolpyruvate + H2O (R00658, EC 4.2.1.11). Catalysed by enolase 1/2/3: 138101124, ENO2 (138119489), ENO1 (138121283); enolase 4: ENO4 (138112665).
6. Phosphoenolpyruvate => Pyruvate. ATP + Pyruvate <=> ADP + Phosphoenolpyruvate (R00200, EC 2.7.1.40). Catalysed by pyruvate kinase: PKM (138116714).

## Pentose phosphate pathway, non-oxidative phase, fructose-6P => ribose-5P (module M00007, complete in this genome)
1. D-Fructose 6-phosphate + D-Glyceraldehyde 3-phosphate <=> D-Erythrose 4-phosphate + D-Xylulose 5-phosphate (R01067, EC 2.2.1.1). Catalysed by transketolase: TKT (138117400).
2. D-Erythrose 4-phosphate + D-Fructose 6-phosphate <=> Sedoheptulose 7-phosphate + D-Glyceraldehyde 3-phosphate. Sedoheptulose 7-phosphate + D-Glyceraldehyde 3-phosphate <=> D-Erythrose 4-phosphate + D-Fructose 6-phosphate (R08575, EC 2.2.1.2). Catalysed by transaldolase: TALDO1 (138111262).
3. Sedoheptulose 7-phosphate + D-Glyceraldehyde 3-phosphate <=> D-Ribose 5-phosphate + D-Xylulose 5-phosphate (R01641, EC 2.2.1.1). Catalysed by transketolase: TKT.
4. D-Xylulose 5-phosphate <=> D-Ribulose 5-phosphate. D-Ribulose 5-phosphate <=> D-Xylulose 5-phosphate (R01529, EC 5.1.3.1). Catalysed by ribulose-phosphate 3-epimerase: RPE (138113504).
5. D-Ribulose 5-phosphate <=> D-Ribose 5-phosphate. D-Ribose 5-phosphate <=> D-Ribulose 5-phosphate (R01056, EC 5.3.1.6). Catalysed by ribose 5-phosphate isomerase A: RPIA (138110070).

## Citrate cycle, first carbon oxidation, oxaloacetate => 2-oxoglutarate (module M00010, complete in this genome)
1. Oxaloacetate + Acetyl-CoA => Citrate. Citrate + CoA <=> Acetyl-CoA + H2O + Oxaloacetate (R00351, EC 2.3.3.1). Catalysed by citrate synthase: CS (138100017).
2. Citrate => Isocitrate. Citrate <=> cis-Aconitate + H2O (R01325, EC 4.2.1.3). Catalysed by aconitate hydratase: ACO1 (138102928), ACO2 (138104005). Then: Isocitrate <=> cis-Aconitate + H2O (R01900, EC 4.2.1.3). Catalysed by aconitate hydratase: ACO1, ACO2. Alternatively: Citrate <=> Isocitrate (R01324, EC 4.2.1.3). Catalysed by aconitate hydratase: ACO1, ACO2.
3. Isocitrate => 2-Oxoglutarate. Isocitrate + NADP+ <=> Oxalosuccinate + NADPH + H+ (R01899, EC 1.1.1.42). Catalysed by isocitrate dehydrogenase: IDH1 (138113666), IDH2 (138116264). Then: Oxalosuccinate <=> 2-Oxoglutarate + CO2 (R00268, EC 1.1.1.42). Catalysed by isocitrate dehydrogenase: IDH1, IDH2. Alternatively: Isocitrate + NADP+ <=> 2-Oxoglutarate + CO2 + NADPH + H+ (R00267, EC 1.1.1.42). Catalysed by isocitrate dehydrogenase: IDH1, IDH2. Alternatively: Isocitrate + NAD+ <=> 2-Oxoglutarate + CO2 + NADH + H+ (R00709, EC 1.1.1.41). Catalysed by isocitrate dehydrogenase (NAD+): IDH3G (138100432), IDH3B (138110111), IDH3A (138116292).

## Serine biosynthesis, glycerate-3P => serine (module M00020, complete in this genome)
1. 3-Phospho-D-glycerate <=> 3-Phosphonooxypyruvate. 3-Phospho-D-glycerate + NAD+ <=> 3-Phosphonooxypyruvate + NADH + H+ (R01513, EC 1.1.1.95). Catalysed by D-3-phosphoglycerate dehydrogenase / 2-oxoglutarate reductase: PHGDH (138113980).
2. 3-Phosphonooxypyruvate <=> O-Phospho-L-serine. O-Phospho-L-serine + 2-Oxoglutarate <=> 3-Phosphonooxypyruvate + L-Glutamate (R04173, EC 2.6.1.52). Catalysed by phosphoserine aminotransferase: PSAT1 (138103201).
3. O-Phospho-L-serine => L-Serine. O-Phospho-L-serine + H2O <=> L-Serine + Orthophosphate (R00582, EC 3.1.3.3). Catalysed by phosphoserine phosphatase: PSPH (138120441).

## Proline biosynthesis, glutamate => proline (module M00015, complete in this genome)
1. L-Glutamate => L-Glutamyl 5-phosphate. ATP + L-Glutamate <=> ADP + L-Glutamyl 5-phosphate (R00239, EC 2.7.2.11). Catalysed by delta-1-pyrroline-5-carboxylate synthetase: ALDH18A1 (138112750).
2. L-Glutamyl 5-phosphate => L-Glutamate 5-semialdehyde. L-Glutamate 5-semialdehyde + Orthophosphate + NADP+ <=> L-Glutamyl 5-phosphate + NADPH + H+ (R03313, EC 1.2.1.41). Catalysed by delta-1-pyrroline-5-carboxylate synthetase: ALDH18A1.
3. L-Glutamate 5-semialdehyde => (S)-1-Pyrroline-5-carboxylate. L-Glutamate 5-semialdehyde <=> (S)-1-Pyrroline-5-carboxylate + H2O (R03314). Non-enzymatic.
4. (S)-1-Pyrroline-5-carboxylate => L-Proline. L-Proline + NADP+ <=> (S)-1-Pyrroline-5-carboxylate + NADPH + H+ (R01251, EC 1.5.1.2). Catalysed by pyrroline-5-carboxylate reductase: PYCR3 (138105518), PYCR1 (138120212).

## Urea cycle (module M00029, partly present)
1. Ammonia => Carbamoyl phosphate. 2 ATP + Ammonia + CO2 + H2O <=> 2 ADP + Orthophosphate + Carbamoyl phosphate (R00149, EC 6.3.4.16). Catalysed by carbamoyl-phosphate synthase (ammonia): CPS1 (138113499).
2. Carbamoyl phosphate + L-Ornithine => L-Citrulline. Carbamoyl phosphate + L-Ornithine <=> Orthophosphate + L-Citrulline (R01398, EC 2.1.3.3). Catalysed by ornithine carbamoyltransferase: OTC (138118327).
3. L-Citrulline + L-Aspartate => N-(L-Arginino)succinate. ATP + L-Citrulline + L-Aspartate <=> AMP + Diphosphate + N-(L-Arginino)succinate (R01954, EC 6.3.4.5). Catalysed by argininosuccinate synthase: ASS1 (138119710).
4. N-(L-Arginino)succinate => L-Arginine + Fumarate. Reaction R01086.
5. L-Arginine => L-Ornithine + Urea. L-Arginine + H2O <=> L-Ornithine + Urea (R00551, EC 3.5.3.1). Catalysed by arginase: ARG2 (138111581).

## Further reactions
* 3-Methyl-2-oxobutanoic acid <=> L-Valine. L-Valine + 2-Oxoglutarate <=> 3-Methyl-2-oxobutanoic acid + L-Glutamate (R01214, EC 2.6.1.42). Catalysed by branched-chain amino acid aminotransferase: BCAT2 (138101493), BCAT1 (138104343).
* (S)-3-Methyl-2-oxopentanoic acid <=> L-Isoleucine. L-Isoleucine + 2-Oxoglutarate <=> (S)-3-Methyl-2-oxopentanoic acid + L-Glutamate (R02199, EC 2.6.1.42). Catalysed by branched-chain amino acid aminotransferase: BCAT2, BCAT1.
* L-Homocysteine => L-Methionine. 5-Methyltetrahydrofolate + L-Homocysteine <=> Tetrahydrofolate + L-Methionine (R00946, EC 2.1.1.13). Catalysed by 5-methyltetrahydrofolate--homocysteine methyltransferase: MTR (138108144).
* L-Threonine => 2-Oxobutanoate. L-Threonine <=> 2-Oxobutanoate + Ammonia (R00996, EC 4.3.1.19). Catalysed by threonine dehydratase: 138112349; L-serine/L-threonine ammonia-lyase: SDSL (138119114).
* L-Methionine => S-Adenosyl-L-methionine. Orthophosphate + Diphosphate + S-Adenosyl-L-methionine <=> ATP + L-Methionine + H2O (R00177, EC 2.5.1.6). Catalysed by S-adenosylmethionine synthetase: MAT1A (138112335), MAT2B (138117883), MAT2A (138121832).
* L-Cystathionine => L-Cysteine. L-Cystathionine + H2O <=> L-Cysteine + Ammonia + 2-Oxobutanoate (R01001, EC 4.4.1.1). Catalysed by cystathionine gamma-lyase: CTH (138114347).
* N-Acetylornithine => L-Ornithine. N-Acetylornithine + H2O <=> Acetate + L-Ornithine (R00669, EC 3.5.1.14). Catalysed by aminoacylase: ACY1 (138117371).
* D-Fructose 6-phosphate <=> D-Fructose 1,6-bisphosphate. ATP + D-Fructose 6-phosphate <=> ADP + D-Fructose 1,6-bisphosphate (R00756, EC 2.7.1.11). Catalysed by 6-phosphofructokinase 1: PFKM (138100068), PFKP (138106231), PFKL (138114669).
* D-Fructose 1,6-bisphosphate <=> D-Glyceraldehyde 3-phosphate. D-Fructose 1,6-bisphosphate <=> Glycerone phosphate + D-Glyceraldehyde 3-phosphate (R01068, EC 4.1.2.13). Catalysed by fructose-bisphosphate aldolase, class I: ALDOA (138102488), ALDOC (138120608).
* Phenylpyruvate => L-Phenylalanine. L-Phenylalanine + 2-Oxoglutarate <=> Phenylpyruvate + L-Glutamate (R00694, EC 2.6.1.1). Catalysed by aspartate aminotransferase, cytoplasmic: GOT1 (138112534); aspartate aminotransferase, mitochondrial: GOT2 (138117259).
* 3-(4-Hydroxyphenyl)pyruvate => L-Tyrosine. L-Tyrosine + 2-Oxoglutarate <=> 3-(4-Hydroxyphenyl)pyruvate + L-Glutamate (R00734, EC 2.6.1.1). Catalysed by aspartate aminotransferase, cytoplasmic: GOT1; aspartate aminotransferase, mitochondrial: GOT2.
* D-Ribose 5-phosphate => 5-Phospho-alpha-D-ribose 1-diphosphate. ATP + D-Ribose 5-phosphate <=> AMP + 5-Phospho-alpha-D-ribose 1-diphosphate (R01049, EC 2.7.6.1). Catalysed by ribose-phosphate pyrophosphokinase: PRPS2 (138104355), PRPS1 (138110553).
* Pyruvate => Oxaloacetate. ATP + Pyruvate + HCO3- <=> ADP + Orthophosphate + Oxaloacetate (R00344, EC 6.4.1.1). Catalysed by pyruvate carboxylase: PC (138100264).
* L-Aspartate <=> Oxaloacetate. L-Aspartate + 2-Oxoglutarate <=> Oxaloacetate + L-Glutamate (R00355, EC 2.6.1.1). Catalysed by aspartate aminotransferase, cytoplasmic: GOT1; aspartate aminotransferase, mitochondrial: GOT2.
* L-Aspartate => L-Asparagine. ATP + L-Aspartate + L-Glutamine + H2O <=> AMP + Diphosphate + L-Asparagine + L-Glutamate (R00578, EC 6.3.5.4). Catalysed by asparagine synthase (glutamine-hydrolysing): 138106374.
* L-Glutamate => L-Glutamine. ATP + L-Glutamate + Ammonia <=> ADP + Orthophosphate + L-Glutamine (R00253, EC 6.3.1.2). Catalysed by glutamine synthetase: GLUL (138113946), 138119680.
* L-Threonine <=> Glycine. L-Threonine <=> Glycine + Acetaldehyde (R00751, EC 4.1.2.48). Catalysed by threonine aldolase: 138120122.
* Glycine <=> L-Serine. 5,10-Methylenetetrahydrofolate + Glycine + H2O <=> Tetrahydrofolate + L-Serine (R00945, EC 2.1.2.1). Catalysed by glycine hydroxymethyltransferase: SHMT2 (138099989), SHMT1 (138118772).
* L-Serine => Pyruvate. L-Serine <=> Pyruvate + Ammonia (R00220, EC 4.3.1.17, 4.3.1.19). Catalysed by threonine dehydratase: 138112349; L-serine/L-threonine ammonia-lyase: SDSL.
* (S)-1-Pyrroline-5-carboxylate => L-Proline. L-Proline + NAD+ <=> (S)-1-Pyrroline-5-carboxylate + NADH + H+ (R01248, EC 1.5.1.2). Catalysed by pyrroline-5-carboxylate reductase: PYCR3, PYCR1.
* L-Phenylalanine => L-Tyrosine. Tetrahydrobiopterin + L-Phenylalanine + Oxygen <=> Dihydrobiopterin + L-Tyrosine + H2O (R01795, EC 1.14.16.1). Catalysed by phenylalanine-4-hydroxylase: PAH (138104154).
* L-Leucine <=> 4-Methyl-2-oxopentanoate. L-Leucine + 2-Oxoglutarate <=> 4-Methyl-2-oxopentanoate + L-Glutamate (R01090, EC 2.6.1.42). Catalysed by branched-chain amino acid aminotransferase: BCAT2, BCAT1.

## Modules complete in this genome
* Serine biosynthesis, glycerate-3P => serine (M00020)
* Citrate cycle, first carbon oxidation, oxaloacetate => 2-oxoglutarate (M00010)
* Glycolysis, core module involving three-carbon compounds (M00002)
* PRPP biosynthesis, ribose-5P => PRPP (M00005)
* Pentose phosphate pathway, non-oxidative phase, fructose-6P => ribose-5P (M00007)
* Proline biosynthesis, glutamate => proline (M00015)
